A KEGG organism pathway
Organism: Paenibacillus taichungensis (Prokaryotes > Bacteria > Bacilli > Paenibacillus)
Derived from the reference map by orthology, which does not show that the pathway is active here.
Only part of this genome's gene assignments is listed here.

## Reactions
* Acetyl-[acyl-carrier protein] + Malonyl-[acyl-carrier protein] => Acetoacetyl-[acp]. Acetyl-[acyl-carrier protein] + Malonyl-[acyl-carrier protein] <=> Acetoacetyl-[acp] + CO2 + Acyl-carrier protein (R04355, EC 2.3.1.179). Catalysed by 3-oxoacyl-[acyl-carrier-protein] synthase II: fabF (ACJYJG_04970), fabF (ACJYJG_11420).
* Butyryl-[acp] + Malonyl-[acyl-carrier protein] => 3-Oxohexanoyl-[acp]. Butyryl-[acp] + Malonyl-[acyl-carrier protein] <=> 3-Oxohexanoyl-[acp] + CO2 + Acyl-carrier protein (R04952, EC 2.3.1.179). Catalysed by 3-oxoacyl-[acyl-carrier-protein] synthase II: fabF.
* Hexanoyl-[acp] + Malonyl-[acyl-carrier protein] => 3-Oxooctanoyl-[acp]. Hexanoyl-[acp] + Malonyl-[acyl-carrier protein] <=> 3-Oxooctanoyl-[acp] + CO2 + Acyl-carrier protein (R04957, EC 2.3.1.179). Catalysed by 3-oxoacyl-[acyl-carrier-protein] synthase II: fabF.
* Octanoyl-[acp] + Malonyl-[acyl-carrier protein] => 3-Oxodecanoyl-[acp]. Octanoyl-[acp] + Malonyl-[acyl-carrier protein] <=> 3-Oxodecanoyl-[acp] + CO2 + Acyl-carrier protein (R04960, EC 2.3.1.179). Catalysed by 3-oxoacyl-[acyl-carrier-protein] synthase II: fabF.
* Decanoyl-[acp] + Malonyl-[acyl-carrier protein] => 3-Oxododecanoyl-[acp]. Decanoyl-[acp] + Malonyl-[acyl-carrier protein] <=> 3-Oxododecanoyl-[acp] + CO2 + Acyl-carrier protein (R04963, EC 2.3.1.179). Catalysed by 3-oxoacyl-[acyl-carrier-protein] synthase II: fabF.
* Dodecanoyl-[acyl-carrier protein] + Malonyl-[acyl-carrier protein] => 3-Oxotetradecanoyl-[acp]. Dodecanoyl-[acyl-carrier protein] + Malonyl-[acyl-carrier protein] <=> 3-Oxotetradecanoyl-[acp] + CO2 + Acyl-carrier protein (R04726, EC 2.3.1.179). Catalysed by 3-oxoacyl-[acyl-carrier-protein] synthase II: fabF.
* Tetradecanoyl-[acp] + Malonyl-[acyl-carrier protein] => 3-Oxohexadecanoyl-[acp]. Tetradecanoyl-[acp] + Malonyl-[acyl-carrier protein] <=> 3-Oxohexadecanoyl-[acp] + CO2 + Acyl-carrier protein (R04968, EC 2.3.1.179). Catalysed by 3-oxoacyl-[acyl-carrier-protein] synthase II: fabF.
* Acetyl-CoA => Malonyl-CoA. ATP + Acetyl-CoA + HCO3- <=> ADP + Orthophosphate + Malonyl-CoA (R00742, EC 6.4.1.2). Catalysed by acetyl-CoA carboxylase, biotin carboxylase subunit: accC (ACJYJG_20985); acetyl-CoA carboxylase carboxyl transferase subunit beta: accD (ACJYJG_09845); acetyl-CoA carboxylase biotin carboxyl carrier protein: accB (ACJYJG_20990).
* Hexadecanoyl-[acp] => 3-Oxostearoyl-[acp]. Hexadecanoyl-[acp] + Malonyl-[acyl-carrier protein] <=> 3-Oxostearoyl-[acp] + Acyl-carrier protein + CO2 (R07762, EC 2.3.1.179). Catalysed by 3-oxoacyl-[acyl-carrier-protein] synthase II: fabF.

This pathway is Fatty acid metabolism - Paenibacillus taichungensis.
KEGG pathway ptac01212
Class: Pathway map

## Modules complete in this genome
* Fatty acid biosynthesis, elongation (M00083)
